Tyrosine, Tryptophan, and Phenylalanine Metabolism in Saccharomyces cerevisiae S288C
Subsystem of Results_151012_ethanol_0.25_iMM904_NADcorrected_1127_FTHFLm_YPEtoh (tlawrence3/Tasmanian-Devil), a genome-scale metabolic model of Saccharomyces cerevisiae S288C. It holds 22 reactions and 23 genes.
The model file names no subsystems; reactions are grouped by the subsystem or pathway that their identifiers have in BiGG, VMH, KEGG or MetaCyc, so a group may be only a fragment of its pathway.

1. Catalase A  peroxisomal, EC 1.11.1.21, 1.11.1.6
   2 Hydrogen_peroxide => 2 H2O + O2  (peroxisome)
   Genes: CTA1 [YDR256C]

2. Chorismate synthase, EC 4.2.3.5
   5 O 1 Carboxyvinyl 3 phosphoshikimate => chorismate + Phosphate  (cytosol)
   Genes: ARO2 [YGL148W]

3. Anthranilate synthase, EC 4.1.3.27
   chorismate + L_Glutamine => Anthranilate + L_Glutamate + H + Pyruvate  (cytosol)
   Genes: TRP2 [YER090W] and TRP3 [YKL211C]

4. Anthranilate phosphoribosyltransferase, EC 2.4.2.18
   Anthranilate + 5 Phospho alpha D ribose 1 diphosphate => Diphosphate + N 5 Phospho D ribosyl anthranilate  (cytosol)
   Genes: TRP4 [YDR354W]

5. Phosphoribosylanthranilate isomerase (irreversible), EC 5.3.1.24
   N 5 Phospho D ribosyl anthranilate => 1 2 Carboxyphenylamino 1 deoxy D ribulose 5 phosphate  (cytosol)
   Genes: TRP1 [YDR007W]

6. Indole-3-glycerol-phosphate synthase, EC 4.1.1.48
   1 2 Carboxyphenylamino 1 deoxy D ribulose 5 phosphate + H => C 3 Indolyl glycerol 3 phosphate + CO2 + H2O  (cytosol)
   Genes: TRP3 [YKL211C]

7. Tryptophan synthase (indoleglycerol phosphate), EC 4.2.1.20
   C 3 Indolyl glycerol 3 phosphate + L_Serine => Glyceraldehyde 3 phosphate + H2O + L_Tryptophan  (cytosol)
   Genes: TRP5 [YGL026C]

8. Phenylalanine transaminase, EC 2.6.1.1, 2.6.1.5, 2.6.1.57
   2_Oxoglutarate + L_Phenylalanine <=> L_Glutamate + Phenylpyruvate  (cytosol)
   Genes: ARO9 [YHR137W] or ARO8 [YGL202W]

9. Tyrosine transaminase  irreversible, EC 2.6.1.1, 2.6.1.5, 2.6.1.57
   3 4 Hydroxyphenyl pyruvate + L_Glutamate => 2_Oxoglutarate + L_Tyrosine  (cytosol)
   Genes: ARO8 [YGL202W] or ARO9 [YHR137W] or AAT2 [YLR027C]

10. L tyrosine N formyltransferase
   10_Formyltetrahydrofolate + L_Tyrosine => N Formyl L tyrosine + H + 5 6 7 8 Tetrahydrofolate  (cytosol)
   Genes: DIT1 [YDR403W]

11. N formyltyrosine oxidase
   2 N Formyl L tyrosine + H + Nicotinamide adenine dinucleotide phosphate reduced => N N bisformyl dityrosine + NADP+  (cytosol)
   Genes: DIT2 [YDR402C] and NCP1 [YHR042W]

12. Chorismate mutase, EC 5.4.99.5
   chorismate => Prephenate  (cytosol)
   Genes: ARO7 [YPR060C]

13. Prephenate dehydrogenase, EC 1.3.1.12
   NAD+ + Prephenate => 3 4 Hydroxyphenyl pyruvate + CO2 + Nicotinamide adenine dinucleotide reduced  (cytosol)

14. Prephenate dehydrogenase  NADP, EC 1.3.1.13
   NADP+ + Prephenate => 3 4 Hydroxyphenyl pyruvate + CO2 + Nicotinamide adenine dinucleotide phosphate reduced  (cytosol)
   Genes: TYR1 [YBR166C]

15. Prephenate dehydratase, EC 4.2.1.51, 4.2.1.91
   H + Prephenate => CO2 + H2O + Phenylpyruvate  (cytosol)
   Genes: PHA2 [YNL316C]

16. 3-deoxy-D-arabino-heptulosonate 7-phosphate synthetase, EC 2.5.1.54
   D Erythrose 4 phosphate + H2O + Phosphoenolpyruvate => 2 Dehydro 3 deoxy D arabino heptonate 7 phosphate + Phosphate  (cytosol)
   Genes: ARO4 [YBR249C] or ARO3 [YDR035W]

17. 3-dehydroquinate synthase, EC 4.2.3.4
   2 Dehydro 3 deoxy D arabino heptonate 7 phosphate => 3_Dehydroquinate + Phosphate  (cytosol)
   Genes: ARO1 [YDR127W]

18. 3-dehydroquinate dehydratase, irreversible, EC 4.2.1.10
   3_Dehydroquinate => 3_Dehydroshikimate + H2O  (cytosol)
   Genes: ARO1 [YDR127W]

19. 2 deoxy D arabino heptulosonate 7 phosphate synthetase  mitochondrial, EC 2.5.1.54
   D Erythrose 4 phosphate + H2O + Phosphoenolpyruvate => 2 Dehydro 3 deoxy D arabino heptonate 7 phosphate + Phosphate  (mitochondrion)
   Genes: ARO3 [YDR035W]

20. Diamine transaminase, EC 2.3.1.57
   Acetyl_CoA + Spermine => N1_Acetylspermine + Coenzyme_A + H  (cytosol)

21. Indole 3 pyruvate decarboxylase, EC 4.1.1.43, 4.1.1.74
   H + Indolepyruvate <=> CO2 + Indole 3 acetaldehyde  (cytosol)
   Genes: PDC5 [YLR134W] or PDC1 [YLR044C] or PDC6 [YGR087C] or ARO10 [YDR380W]

22. Shikimate kinase, EC 2.7.1.71
   ATP + Shikimate => ADP + H + Shikimate 5 phosphate  (cytosol)
   Genes: ARO1 [YDR127W]